guanosine nucleotides degradation I in an organism or community that the file does not name
Subsystem of C_symbiosum (DriesClose/Validation-PaRMMoSaHN), a genome-scale metabolic model of an organism or community that the file does not name. It holds 28 reactions and 7 genes.

1. Adenosine 5'-monophosphate phosphohydrolase, EC 3.1.3.5
   H2O + AMP → Phosphate + Adenosine  (cytosol)
   Genes: NOEMGP_10495 or NOEMGP_15690
   KEGG R00183; MetaNetX MNXR102037

2. Adenosine ribohydrolase, EC 3.2.2.1
   H2O + Adenosine → Adenine + D-Ribose  (cytosol)
   Genes: NOEMGP_18195 or NOEMGP_19175
   KEGG R01245; MetaNetX MNXR95459

3. Xanthosine ribohydrolase, EC 3.2.2.1
   H2O + Xanthosine ⇌ D-Ribose + XAN  (cytosol)
   Genes: NOEMGP_18195 or NOEMGP_19175
   KEGG R02143; MetaNetX MNXR105245

4. N-D-ribosylpurine ribohydrolase, EC 3.2.2.1
   H2O + Nebularine ⇌ D-Ribose + Purine  (cytosol)
   Genes: NOEMGP_18195 or NOEMGP_19175
   KEGG R02341; MetaNetX MNXR107451

5. N-D-ribosylpurine ribohydrolase, EC 3.2.2.1
   H2O + Nebularine ⇌ Purine + beta-D-Ribofuranose  (cytosol)
   Genes: NOEMGP_18195 or NOEMGP_19175

6. Adenosine ribohydrolase, EC 3.2.2.1
   H2O + Adenosine ⇌ Adenine + beta-D-Ribofuranose  (cytosol)
   Genes: NOEMGP_18195 or NOEMGP_19175

7. Guanosine ribohydrolase, EC 3.2.2.1
   H2O + Guanosine ⇌ Guanine + beta-D-Ribofuranose  (cytosol)
   Genes: NOEMGP_18195 or NOEMGP_19175

8. Inosine ribohydrolase, EC 3.2.2.1
   H2O + Inosine ⇌ HYXN + beta-D-Ribofuranose  (cytosol)
   Genes: NOEMGP_18195 or NOEMGP_19175

9. hypoxanthine:NAD+ oxidoreductase, EC 1.17.1.4
   H2O + NAD + HYXN ⇌ H+ + NADH + XAN  (cytosol)
   Genes: NOEMGP_00290 or NOEMGP_00735 or NOEMGP_00745
   KEGG R01768; MetaNetX MNXR100747

10. Xanthosine ribohydrolase, EC 3.2.2.1
   H2O + Xanthosine ⇌ XAN + beta-D-Ribofuranose  (cytosol)
   Genes: NOEMGP_18195 or NOEMGP_19175

11. Cytidine-5'-monophosphate phosphohydrolase, EC 3.1.3.5
   H2O + CMP → Phosphate + Cytidine  (cytosol)
   Genes: NOEMGP_10495 or NOEMGP_15690
   KEGG R00511; MetaNetX MNXR102034

12. Uridine 5'-monophosphate phosphohydrolase, EC 3.1.3.5
   H2O + UMP → Phosphate + Uridine  (cytosol)
   Genes: NOEMGP_10495 or NOEMGP_15690
   KEGG R00963; MetaNetX MNXR102032

13. Inosine 5'-monophosphate phosphohydrolase, EC 3.1.3.5
   H2O + IMP → Phosphate + Inosine  (cytosol)
   Genes: NOEMGP_10495 or NOEMGP_15690
   KEGG R01126; MetaNetX MNXR102030

14. Inosine ribohydrolase, EC 3.2.2.1
   H2O + Inosine → D-Ribose + HYXN  (cytosol)
   Genes: NOEMGP_18195 or NOEMGP_19175
   KEGG R01770; MetaNetX MNXR100844

15. Guanosine 5'-monophosphate phosphohydrolase, EC 3.1.3.5
   H2O + GMP → Phosphate + Guanosine  (cytosol)
   Genes: NOEMGP_10495 or NOEMGP_15690
   KEGG R01227; MetaNetX MNXR100381

16. Guanosine ribohydrolase, EC 3.2.2.1
   H2O + Guanosine → D-Ribose + Guanine  (cytosol)
   Genes: NOEMGP_18195 or NOEMGP_19175
   KEGG R01677; MetaNetX MNXR100392

17. Thymidylate 5'-phosphohydrolase, EC 3.1.3.5
   H2O + dTMP → Phosphate + Thymidine  (cytosol)
   Genes: NOEMGP_10495 or NOEMGP_15690
   KEGG R01569; MetaNetX MNXR102035

18. 2'-Deoxycytidine 5'-monophosphate phosphohydrolase, EC 3.1.3.5
   H2O + dCMP → Phosphate + Deoxycytidine  (cytosol)
   Genes: NOEMGP_10495 or NOEMGP_15690
   KEGG R01664; MetaNetX MNXR102033

19. 2'-Deoxyguanosine 5'-monophosphate phosphohydrolase, EC 3.1.3.5
   H2O + dGMP → Phosphate + Deoxyguanosine  (cytosol)
   Genes: NOEMGP_10495 or NOEMGP_15690
   KEGG R01968; MetaNetX MNXR102038

20. 2'-Deoxyadenosine 5'-monophosphate phosphohydrolase, EC 3.1.3.5
   H2O + dAMP → Phosphate + Deoxyadenosine  (cytosol)
   Genes: NOEMGP_10495 or NOEMGP_15690
   KEGG R02088; MetaNetX MNXR102036

21. 2'-Deoxyuridine 5'-monophosphate phosphohydrolase, EC 3.1.3.5
   H2O + dUMP → Phosphate + Deoxyuridine  (cytosol)
   Genes: NOEMGP_10495 or NOEMGP_15690
   KEGG R02102; MetaNetX MNXR102028

22. Nicotinamide ribonucleotide phosphohydrolase, EC 3.1.3.5
   H2O + Nicotinamide ribonucleotide → Phosphate + N-Ribosylnicotinamide  (cytosol)
   Genes: NOEMGP_10495 or NOEMGP_15690
   KEGG R02323; MetaNetX MNXR101970

23. N-Ribosylnicotinamide ribohydrolase, EC 3.2.2.1
   H2O + N-Ribosylnicotinamide → H+ + D-Ribose + Nicotinamide  (cytosol)
   Genes: NOEMGP_18195 or NOEMGP_19175
   KEGG R01273; MetaNetX MNXR106899

24. N-ribosylnicotinamide ribohydrolase, EC 3.2.2.1
   H2O + N-Ribosylnicotinamide → H+ + Nicotinamide + beta-D-Ribofuranose  (cytosol)
   Genes: NOEMGP_18195 or NOEMGP_19175

25. Xanthosine 5'-phosphate phosphohydrolase, EC 3.1.3.5
   H2O + XMP → Phosphate + Xanthosine  (cytosol)
   Genes: NOEMGP_10495 or NOEMGP_15690
   KEGG R02719; MetaNetX MNXR102029

26. Nicotinate D-ribonucleotide phosphohydrolase, EC 3.1.3.5
   H2O + Nicotinate ribonucleotide → Phosphate + Nicotinate D-ribonucleoside  (cytosol)
   Genes: NOEMGP_10495 or NOEMGP_15690
   KEGG R03346; MetaNetX MNXR102027

27. 5'-ribonucleotide phosphohydrolase, EC 3.1.3.5
   H2O + 5'-Ribonucleotide → Phosphate + H+ + Ribonucleoside  (cytosol)
   Genes: NOEMGP_10495 or NOEMGP_15690
   KEGG R07297; MetaNetX MNXR110972

28. 5'-nucleotidase (dIMP), EC 3.1.3.5
   H2O + dIMP → Phosphate + Deoxyinosine  (cytosol)
   Genes: NOEMGP_10495 or NOEMGP_15690